Metabolic pathways - Pandoraea oxalativorans (part 8 of 9)
KEGG pathway pox01100
Organism: Pandoraea oxalativorans (Prokaryotes > Bacteria > Betaproteobacteria > Pandoraea)
Derived from the reference map by orthology, which does not show that the pathway is active here.

## Further reactions
* 2-Polyprenyl-6-methoxy-1,4-benzoquinone <=> 2-Polyprenyl-3-methyl-6-methoxy-1,4-benzoquinone. 2-Polyprenyl-6-methoxy-1,4-benzoquinone + S-Adenosyl-L-methionine <=> 2-Polyprenyl-3-methyl-6-methoxy-1,4-benzoquinone + S-Adenosyl-L-homocysteine (R08774). Catalysed by demethylmenaquinone methyltransferase / 2-methoxy-6-polyprenyl-1,4-benzoquinol methylase: MB84_08780.
* 2-Polyprenyl-3-methyl-6-methoxy-1,4-benzoquinone <=> 2-Polyprenyl-3-methyl-5-hydroxy-6-methoxy-1,4-benzoquinone. 2-Polyprenyl-3-methyl-6-methoxy-1,4-benzoquinone + Reduced acceptor + Oxygen <=> 2-Polyprenyl-3-methyl-5-hydroxy-6-methoxy-1,4-benzoquinone + Acceptor + H2O (R08775, EC 1.14.13.-). Catalysed by 3-demethoxyubiquinol 3-hydroxylase: MB84_01650.
* Links Ubiquinol and Ubiquinone. 2 Ubiquinol + Oxygen + 4 H+ <=> 2 Ubiquinone + 2 H2O + 4 H+ (R11325, EC 7.1.1.7). Catalysed by cytochrome bd ubiquinol oxidase subunit I: MB84_07260, MB84_20385; cytochrome bd ubiquinol oxidase subunit II: MB84_07255, MB84_20390.
* Links Ubiquinol and Ubiquinone. 2 Ubiquinol + Oxygen + 8 H+ <=> 2 Ubiquinone + 2 H2O + 8 H+ (R11335, EC 7.1.1.3). Catalysed by cytochrome o ubiquinol oxidase subunit II: MB84_09705, MB84_22065, MB84_26220; cytochrome o ubiquinol oxidase subunit I: MB84_09700, MB84_11645, MB84_22060.
* meso-2,6-Diaminoheptanedioate <=> UDP-N-acetylmuramoyl-L-alanyl-gamma-D-glutamyl-meso-2,6-diaminopimelate. ATP + UDP-N-acetylmuramoyl-L-alanyl-D-glutamate + meso-2,6-Diaminoheptanedioate <=> ADP + Orthophosphate + UDP-N-acetylmuramoyl-L-alanyl-gamma-D-glutamyl-meso-2,6-diaminopimelate (R02788, EC 6.3.2.13). Catalysed by UDP-N-acetylmuramoyl-L-alanyl-D-glutamate--2,6-diaminopimelate ligase: MB84_01625.
* UDP-N-acetylmuramoyl-L-alanyl-gamma-D-glutamyl-meso-2,6-diaminopimelate <=> UDP-N-acetylmuramoyl-L-alanyl-D-glutamyl-6-carboxy-L-lysyl-D-alanyl-D-alanine. ATP + UDP-N-acetylmuramoyl-L-alanyl-gamma-D-glutamyl-meso-2,6-diaminopimelate + D-Alanyl-D-alanine <=> ADP + Orthophosphate + UDP-N-acetylmuramoyl-L-alanyl-D-glutamyl-6-carboxy-L-lysyl-D-alanyl-D-alanine (R04617, EC 6.3.2.10). Catalysed by UDP-N-acetylmuramoyl-tripeptide--D-alanyl-D-alanine ligase: MB84_01620.
* UDP-N-acetylmuramoyl-L-alanyl-D-glutamyl-6-carboxy-L-lysyl-D-alanyl-D-alanine <=> Undecaprenyl-diphospho-N-acetylmuramoyl-L-alanyl-D-glutamyl-meso-2,6-diaminopimeloyl-D-alanyl-D-alanine. UDP-N-acetylmuramoyl-L-alanyl-D-glutamyl-6-carboxy-L-lysyl-D-alanyl-D-alanine + di-trans,poly-cis-Undecaprenyl phosphate <=> UMP + Undecaprenyl-diphospho-N-acetylmuramoyl-L-alanyl-D-glutamyl-meso-2,6-diaminopimeloyl-D-alanyl-D-alanine (R05630, EC 2.7.8.13). Catalysed by phospho-N-acetylmuramoyl-pentapeptide-transferase: MB84_01615.
* Undecaprenyl-diphospho-N-acetylmuramoyl-L-alanyl-D-glutamyl-meso-2,6-diaminopimeloyl-D-alanyl-D-alanine <=> Undecaprenyl-diphospho-N-acetylmuramoyl-(N-acetylglucosamine)-L-alanyl-D-glutamyl-meso-2,6-diaminopimeloyl-D-alanyl-D-alanine. Undecaprenyl-diphospho-N-acetylmuramoyl-L-alanyl-D-glutamyl-meso-2,6-diaminopimeloyl-D-alanyl-D-alanine + UDP-N-acetyl-alpha-D-glucosamine <=> Undecaprenyl-diphospho-N-acetylmuramoyl-(N-acetylglucosamine)-L-alanyl-D-glutamyl-meso-2,6-diaminopimeloyl-D-alanyl-D-alanine + UDP (R05032, EC 2.4.1.227). Catalysed by UDP-N-acetylglucosamine--N-acetylmuramyl-(pentapeptide) pyrophosphoryl-undecaprenol N-acetylglucosamine transferase: MB84_01600.
* UDP-glucose <=> alpha,alpha'-Trehalose 6-phosphate. UDP-glucose + alpha-D-Glucose 6-phosphate <=> UDP + alpha,alpha'-Trehalose 6-phosphate (R02737, EC 2.4.1.15). Catalysed by trehalose 6-phosphate synthase: MB84_18160.
* alpha,alpha'-Trehalose 6-phosphate <=> alpha,alpha-Trehalose. alpha,alpha'-Trehalose 6-phosphate + H2O <=> alpha,alpha-Trehalose + Orthophosphate (R02778, EC 3.1.3.12). Catalysed by trehalose 6-phosphate phosphatase: MB84_18155.
* UDP-glucose <=> Cellulose. UDP-glucose + Cellulose <=> UDP + Cellulose (R02889, EC 2.4.1.12). Catalysed by cellulose synthase (UDP-forming): MB84_17930.
* Cellobiose <=> D-Glucose. Cellobiose + H2O <=> 2 D-Glucose (R00306, EC 3.2.1.21). Catalysed by beta-glucosidase: MB84_08360.
* Cellodextrin <=> Cellobiose. Cellodextrin + (n-2) H2O <=> (n-2) D-Glucose + Cellobiose (R02887, EC 3.2.1.21). Catalysed by beta-glucosidase: MB84_08360.
* beta-D-Glucoside <=> D-Glucose. beta-D-Glucoside + H2O <=> D-Glucose + ROH (R03527, EC 3.2.1.21). Catalysed by beta-glucosidase: MB84_08360.
* D-Glucuronolactone <=> D-Glucarate. D-Glucuronolactone + NAD+ + 2 H2O <=> D-Glucarate + NADH + H+ (R02957, EC 1.2.1.3). Catalysed by aldehyde dehydrogenase (NAD+): MB84_11100, MB84_15770, MB84_21890.
* D-Glucarate <=> 5-Dehydro-4-deoxy-D-glucarate. D-Glucarate <=> 5-Dehydro-4-deoxy-D-glucarate + H2O (R02752, EC 4.2.1.40). Catalysed by glucarate dehydratase: MB84_19395.
* 5-Dehydro-4-deoxy-D-glucarate <=> 2,5-Dioxopentanoate. 5-Dehydro-4-deoxy-D-glucarate <=> 2,5-Dioxopentanoate + H2O + CO2 (R02279, EC 4.2.1.41). Catalysed by 5-dehydro-4-deoxyglucarate dehydratase: MB84_24745.
* D-Glucarate <=> 2-Dehydro-3-deoxy-D-glucarate. D-Glucarate <=> 2-Dehydro-3-deoxy-D-glucarate + H2O (R08056, EC 4.2.1.40). Catalysed by glucarate dehydratase: MB84_19395.
* O-Succinyl-L-homoserine <=> L-Homocysteine. O-Succinyl-L-homoserine + Hydrogen sulfide <=> L-Homocysteine + Succinate (R01288, EC 2.5.1.-). Catalysed by O-succinylhomoserine sulfhydrylase: MB84_13830.
* Indole-3-acetaldehyde <=> Indole-3-acetate. Indole-3-acetaldehyde + NAD+ + H2O <=> Indole-3-acetate + NADH + H+ (R02678, EC 1.2.1.3). Catalysed by aldehyde dehydrogenase (NAD+): MB84_11100, MB84_15770, MB84_21890.
* (Indol-3-yl)acetamide <=> Indole-3-acetate. (Indol-3-yl)acetamide + H2O <=> Indole-3-acetate + Ammonia (R03096, EC 3.5.1.4). Catalysed by amidase: MB84_17685, amiE.
* Benzoyl-CoA <=> Benzoate. ATP + Benzoate + CoA <=> AMP + Diphosphate + Benzoyl-CoA (R01422, EC 6.2.1.25). Catalysed by benzoate-CoA ligase: MB84_21990.
* 4-Hydroxybenzoyl-CoA <=> 4-Hydroxybenzoate. 4-Hydroxybenzoyl-CoA + H2O <=> 4-Hydroxybenzoate + CoA (R01301, EC 3.1.2.23). Catalysed by 4-hydroxybenzoyl-CoA thioesterase: MB84_21350.
* Phenylacetyl-CoA <=> Phenylacetic acid. Phenylacetyl-CoA + H2O <=> Phenylacetic acid + CoA (R09840, EC 3.1.2.-). Catalysed by acyl-CoA thioesterase: MB84_01790.
* 3-Oxoadipyl-CoA <=> 3-Oxoadipate. Succinyl-CoA + 3-Oxoadipate <=> Succinate + 3-Oxoadipyl-CoA (R02990, EC 2.8.3.6). Catalysed by 3-oxoadipate CoA-transferase, alpha subunit: MB84_08295; 3-oxoadipate CoA-transferase, beta subunit: MB84_08290.
* L-Formylkynurenine <=> Formylanthranilate. L-Formylkynurenine + H2O <=> Formylanthranilate + L-Alanine (R03936, EC 3.7.1.3). Catalysed by kynureninase: MB84_22660.
* Formylanthranilate <=> Anthranilate. Formylanthranilate + H2O <=> Formate + Anthranilate (R00988, EC 3.5.1.9). Catalysed by arylformamidase: MB84_21835; arylformamidase: MB84_22655.
* Anthranilate <=> L-Kynurenine. L-Kynurenine + H2O <=> Anthranilate + L-Alanine (R00987, EC 3.7.1.3). Catalysed by kynureninase: MB84_22660.
* 3-Hydroxyanthranilate <=> Cinnavalininate. 2 3-Hydroxyanthranilate + 4 Oxygen <=> Cinnavalininate + 2 Superoxide + 2 Hydrogen peroxide + 2 H+ (R02670, EC 1.11.1.6). Catalysed by catalase: MB84_06235, MB84_09270, MB84_16820, MB84_20295.
* Nicotinate D-ribonucleotide <=> Nicotinate. Nicotinate D-ribonucleotide + Diphosphate + ADP + Orthophosphate <=> Nicotinate + 5-Phospho-alpha-D-ribose 1-diphosphate + ATP + H2O + H+ (R01724, EC 6.3.4.21). Catalysed by nicotinate phosphoribosyltransferase: MB84_00255.
* Nicotinate <=> Nicotinamide. Nicotinamide + H2O <=> Nicotinate + Ammonia (R01268, EC 3.5.1.19). Catalysed by nicotinamidase/pyrazinamidase: MB84_18310.
* Nicotinate D-ribonucleotide <=> Nicotinate D-ribonucleoside. Nicotinate D-ribonucleotide + H2O <=> Nicotinate D-ribonucleoside + Orthophosphate (R03346, EC 3.1.3.5). Catalysed by 5'-nucleotidase: MB84_08730; 5'/3'-nucleotidase: MB84_14110.
* NAD+ <=> NADP+. ATP + NAD+ <=> ADP + NADP+ (R00104, EC 2.7.1.23). Catalysed by NAD+ kinase: ppnK (MB84_24475).
* NAD+ <=> NADP+. NADPH + NAD+ + H+ <=> NADP+ + NADH + H+ (R13176, EC 7.1.1.1). Catalysed by proton-translocating NAD(P)+ transhydrogenase subunit alpha: MB84_09055, MB84_09060, MB84_12200, MB84_12205; proton-translocating NAD(P)+ transhydrogenase subunit beta: MB84_09050, MB84_12210.
* dGDP <=> dGTP. dGTP + Pyruvate <=> dGDP + Phosphoenolpyruvate (R01858, EC 2.7.1.40). Catalysed by pyruvate kinase: MB84_22865.
* dGDP <=> dGMP. ATP + dGMP <=> ADP + dGDP (R02090, EC 2.7.4.8). Catalysed by guanylate kinase: MB84_19655.
* dCDP <=> dCMP. ATP + dCMP <=> ADP + dCDP (R01665, EC 2.7.4.25). Catalysed by CMP/dCMP kinase: MB84_10785.
* (Alginate)n <=> Oligouronide with 4-deoxy-alpha-L-erythro-hex-4-enopyranuronosyl group (R03706, EC 4.2.2.3). Catalysed by poly(beta-D-mannuronate) lyase: MB84_19815.
* L-Alanine <=> Pyruvate. L-Alanine + NAD+ + H2O <=> Pyruvate + Ammonia + NADH + H+ (R00396, EC 1.4.1.1). Catalysed by alanine dehydrogenase: MB84_12835.
* L-Alanine <=> L-Aspartate. L-Aspartate <=> L-Alanine + CO2 (R00397, EC 4.1.1.12). Catalysed by aspartate 4-decarboxylase: MB84_12100.
* L-Alanine <=> D-Alanine (R00401, EC 5.1.1.1). Catalysed by alanine racemase: MB84_15320.
* Formate <=> CO2. Formate + NAD+ <=> H+ + CO2 + NADH (R00519, EC 1.17.1.9). Catalysed by formate dehydrogenase: MB84_25895; formate dehydrogenase major subunit: MB84_12130, MB84_12305, MB84_12310, MB84_15920; formate dehydrogenase iron-sulfur subunit: MB84_12135, MB84_12315, MB84_15915; formate dehydrogenase subunit delta: MB84_12125, MB84_15930; formate dehydrogenase subunit gamma: MB84_12140, MB84_12320, MB84_15910.
* Formyl-CoA <=> Oxalyl-CoA. Oxalyl-CoA <=> Formyl-CoA + CO2 (R01908, EC 4.1.1.8). Catalysed by oxalyl-CoA decarboxylase: MB84_12160.
* Formyl-CoA + Oxalate <=> Oxalyl-CoA + Formate. Formyl-CoA + Oxalate <=> Formate + Oxalyl-CoA (R07290, EC 2.8.3.16). Catalysed by formyl-CoA transferase: MB84_12165, MB84_12175, MB84_14090.
* 4-Guanidinobutanamide <=> 4-Guanidinobutanoate. 4-Guanidinobutanamide + H2O <=> 4-Guanidinobutanoate + Ammonia (R03180, EC 3.5.1.4). Catalysed by amidase: MB84_17685, amiE.
* D-Arginine <=> 5-Guanidino-2-oxopentanoate. D-Arginine + H2O + Oxygen <=> 5-Guanidino-2-oxopentanoate + Ammonia + Hydrogen peroxide (R02923, EC 1.4.3.3). Catalysed by D-amino-acid oxidase: MB84_07175.
* D-Arginine <=> 5-Guanidino-2-oxopentanoate. D-Arginine + 2-Oxo acid <=> 5-Guanidino-2-oxopentanoate + D-Amino acid (R02924, EC 2.6.1.21). Catalysed by D-alanine transaminase: MB84_06925.
* L-Arginine <=> Octopine. Octopine + H2O + Acceptor <=> L-Arginine + Pyruvate + Reduced acceptor (R12707). Catalysed by octopine oxidase subunit A: MB84_20145; octopine oxidase subunit B: MB84_20155.
* Indole <=> L-Tryptophan. L-Serine + Indole <=> L-Tryptophan + H2O (R00674, EC 4.2.1.20). Catalysed by tryptophan synthase alpha chain: MB84_13800; tryptophan synthase beta chain: MB84_13790.
* Pyridoxal phosphate <=> Pyridoxamine phosphate. Pyridoxamine phosphate + H2O + Oxygen <=> Pyridoxal phosphate + Ammonia + Hydrogen peroxide (R00277, EC 1.4.3.5). Catalysed by pyridoxamine 5'-phosphate oxidase: MB84_22550.
* Pyridoxamine phosphate <=> Pyridoxamine. ATP + Pyridoxamine <=> ADP + Pyridoxamine phosphate (R02493, EC 2.7.1.35). Catalysed by pyridoxine kinase: MB84_14575.
* D-Glucono-1,5-lactone <=> beta-D-Glucose. beta-D-Glucose + NAD+ <=> D-Glucono-1,5-lactone + NADH + H+ (R01520, EC 1.1.1.47). Catalysed by glucose 1-dehydrogenase: MB84_21315.
* D-Glucono-1,5-lactone <=> beta-D-Glucose. beta-D-Glucose + NADP+ <=> D-Glucono-1,5-lactone + NADPH + H+ (R01521, EC 1.1.1.47). Catalysed by glucose 1-dehydrogenase: MB84_21315.
* 3-Hydroxy-9,10-secoandrosta-1,3,5(10)-triene-9,17-dione <=> 3,4-Dihydroxy-9,10-secoandrosta-1,3,5(10)-triene-9,17-dione. 3-Hydroxy-9,10-secoandrosta-1,3,5(10)-triene-9,17-dione + Reduced FMN + Oxygen <=> 3,4-Dihydroxy-9,10-secoandrosta-1,3,5(10)-triene-9,17-dione + FMN + H2O (R09819, EC 1.14.14.12). Catalysed by 3-hydroxy-9,10-secoandrosta-1,3,5(10)-triene-9,17-dione monooxygenase reductase component: MB84_08680.
* Thymine <=> Thymidine. Thymidine + Orthophosphate <=> Thymine + 2-Deoxy-D-ribose 1-phosphate (R01570, EC 2.4.2.2). Catalysed by purine/pyrimidine-nucleoside phosphorylase: MB84_24235.
* dTTP <=> dTMP. dTTP + H2O <=> dTMP + Diphosphate (R11323, EC 3.6.1.-). Catalysed by nucleoside triphosphate pyrophosphatase: MB84_23590.
* Thymidine <=> dTMP. dTMP + H2O <=> Thymidine + Orthophosphate (R01569, EC 3.1.3.5). Catalysed by 5'-nucleotidase: MB84_08730; 5'/3'-nucleotidase: MB84_14110.
* 7,8-Diaminononanoate <=> 8-Amino-7-(carboxyamino)nonanoate. 7,8-Diaminononanoate + CO2 <=> 8-Amino-7-(carboxyamino)nonanoate (R12933, EC 6.3.3.3). Catalysed by dethiobiotin synthetase: MB84_06630.
* 3-Hydroxypimeloyl-CoA <=> 3-Oxopimeloyl-CoA. 3-Hydroxypimeloyl-CoA + NAD+ <=> 3-Oxopimeloyl-CoA + NADH + H+ (R05305, EC 1.1.1.35). Catalysed by 3-hydroxyacyl-CoA dehydrogenase: MB84_08845, MB84_18315.
* 3-Oxopimeloyl-CoA <=> Glutaryl-CoA. 3-Oxopimeloyl-CoA + CoA <=> Glutaryl-CoA + Acetyl-CoA (R05586, EC 2.3.1.16). Catalysed by acetyl-CoA acyltransferase: MB84_08850, MB84_16670.
* Biotin <=> Biotinyl-5'-AMP. ATP + Biotin <=> Diphosphate + Biotinyl-5'-AMP (R01074, EC 6.3.4.15). Catalysed by BirA family transcriptional regulator, biotin operon repressor / biotin---[acetyl-CoA-carboxylase] ligase: MB84_06875.
* Biotinyl-5'-AMP <=> Holo-[carboxylase]. Biotinyl-5'-AMP + Apo-[carboxylase] <=> AMP + Holo-[carboxylase] (R05145, EC 6.3.4.15). Catalysed by BirA family transcriptional regulator, biotin operon repressor / biotin---[acetyl-CoA-carboxylase] ligase: MB84_06875.
* (S)-Ureidoglycine <=> (S)-Ureidoglycolate. (S)-Ureidoglycine + H2O <=> (S)-Ureidoglycolate + Ammonia (R05554, EC 3.5.3.26). Catalysed by (S)-ureidoglycine aminohydrolase: MB84_17540.
* (S)-Ureidoglycolate <=> Urea. (S)-Ureidoglycolate <=> Glyoxylate + Urea (R00776, EC 4.3.2.3). Catalysed by ureidoglycolate lyase: MB84_15665, MB84_21340.
* Urea <=> HCO3-. Urea + 2 H2O <=> HCO3- + 2 Ammonia (R13420, EC 3.5.1.5). Catalysed by urease subunit alpha: MB84_05905, MB84_27725; urease subunit beta: MB84_05910, MB84_27730; urease subunit gamma: MB84_05920, MB84_27735.
* HCO3- <=> CO2. HCO3- + H+ <=> CO2 + H2O (R10092, EC 4.2.1.1). Catalysed by carbonic anhydrase: MB84_06675, MB84_16450.
* alpha-Maltose 1-phosphate <=> Amylose. alpha-Maltose 1-phosphate + Amylose(n) <=> Orthophosphate + Amylose(n+2) (R09994, EC 2.4.99.16). Catalysed by starch synthase (maltosyl-transferring): MB84_16780.
* Starch <=> Dextrin. Starch <=> Dextrin + Maltose (R02112, EC 3.2.1.1). Catalysed by maltose alpha-D-glucosyltransferase / alpha-amylase: MB84_16785.
* Maltodextrin <=> Maltose. Maltodextrin + H2O <=> Maltose (R11262, EC 3.2.1.1). Catalysed by maltose alpha-D-glucosyltransferase / alpha-amylase: MB84_16785.
* Maltose <=> alpha,alpha-Trehalose (R01557, EC 5.4.99.16). Catalysed by maltose alpha-D-glucosyltransferase / alpha-amylase: MB84_16785.
* Maltose <=> D-Glucose. Amylose + n D-Glucose <=> n Maltose (R05196, EC 2.4.1.25). Catalysed by 4-alpha-glucanotransferase: MB84_16805.
* Tetrahydrobiopterin <=> 4a-Hydroxytetrahydrobiopterin. L-Phenylalanine + Tetrahydrobiopterin + Oxygen <=> L-Tyrosine + 4a-Hydroxytetrahydrobiopterin (R07211, EC 1.14.16.1). Catalysed by phenylalanine-4-hydroxylase: MB84_04525.
* 4a-Hydroxytetrahydrobiopterin <=> Dihydrobiopterin. 4a-Hydroxytetrahydrobiopterin <=> Dihydrobiopterin + H2O (R04734, EC 4.2.1.96). Catalysed by 4a-hydroxytetrahydrobiopterin dehydratase: MB84_04530.
* Tetrahydrobiopterin <=> 7,8-Dihydrobiopterin. Tetrahydrobiopterin + NADP+ <=> 7,8-Dihydrobiopterin + NADPH + H+ (R11765, EC 1.5.1.3). Catalysed by dihydrofolate reductase: MB84_12970.
* O-Acetyl-L-serine <=> S-Sulfo-L-cysteine. O-Acetyl-L-serine + Thiosulfate <=> S-Sulfo-L-cysteine + Acetate (R03132, EC 2.5.1.144). Catalysed by S-sulfo-L-cysteine synthase (O-acetyl-L-serine-dependent): MB84_10830.
* Naringenin <=> Naringenin 7-O-beta-D-glucoside. Naringenin 7-O-beta-D-glucoside + H2O <=> Naringenin + beta-D-Glucose (R13081, EC 3.2.1.21). Catalysed by beta-glucosidase: MB84_08360.
* (S)-4-Hydroxymandelonitrile <=> Dhurrin. Dhurrin + H2O <=> (S)-4-Hydroxymandelonitrile + beta-D-Glucose (R10035, EC 3.2.1.21). Catalysed by beta-glucosidase: MB84_08360.
* Reduced FMN <=> FMN. Reduced FMN + NADP+ <=> FMN + NADPH + H+ (R05706, EC 1.5.1.38). Catalysed by FMN reductase: MB84_13865.
* Reduced FMN <=> Prenylated FMNH2. Dimethylallyl phosphate + Reduced FMN <=> Prenylated FMNH2 + Orthophosphate (R11225, EC 2.5.1.129). Catalysed by flavin prenyltransferase: MB84_02030.
* 2-Hydroxyhepta-2,4-dienedioate <=> 2,4-Dihydroxyhept-2-enedioate. 2-Hydroxyhepta-2,4-dienedioate + H2O <=> 2,4-Dihydroxyhept-2-enedioate (R06897, EC 4.2.1.-). Catalysed by 2-oxo-hept-3-ene-1,7-dioate hydratase: MB84_03045.
* 2-Oxohept-3-enedioate <=> 2,4-Dihydroxyhept-2-enedioate. 2-Oxohept-3-enedioate + H2O <=> 2,4-Dihydroxyhept-2-enedioate (R04132, EC 4.2.1.-). Catalysed by 2-oxo-hept-3-ene-1,7-dioate hydratase: MB84_03045.
* S-(Hydroxymethyl)glutathione <=> S-Formylglutathione. S-(Hydroxymethyl)glutathione + NAD+ <=> S-Formylglutathione + NADH + H+ (R06983, EC 1.1.1.284). Catalysed by S-(hydroxymethyl)glutathione dehydrogenase / alcohol dehydrogenase: MB84_00480.
* S-Formylglutathione <=> Formate. S-Formylglutathione + H2O <=> Formate + Glutathione (R00527, EC 3.1.2.12). Catalysed by S-formylglutathione hydrolase: MB84_14570.
* D-Galacturonate <=> D-Galactaro-1,5-lactone. D-Galacturonate + NAD+ <=> D-Galactaro-1,5-lactone + NADH + H+ (R10841, EC 1.1.1.203). Catalysed by uronate dehydrogenase: MB84_02630.
* Molybdoenzyme molybdenum cofactor <=> Guanylyl molybdenum cofactor. Molybdoenzyme molybdenum cofactor + GTP <=> Guanylyl molybdenum cofactor + Diphosphate (R11581, EC 2.7.7.77). Catalysed by molybdenum cofactor guanylyltransferase: MB84_00215.
* Molybdoenzyme molybdenum cofactor <=> Cytidylyl molybdenum cofactor. Molybdoenzyme molybdenum cofactor + CTP <=> Cytidylyl molybdenum cofactor + Diphosphate (R11582, EC 2.7.7.76). Catalysed by molybdenum cofactor cytidylyltransferase: MB84_08740.
* 5-Oxoproline <=> L-Glutamate. ATP + 5-Oxoproline + 2 H2O <=> ADP + Orthophosphate + L-Glutamate (R00251, EC 3.5.2.9). Catalysed by 5-oxoprolinase (ATP-hydrolysing): MB84_03450; 5-oxoprolinase (ATP-hydrolysing) subunit A: MB84_06025; 5-oxoprolinase (ATP-hydrolysing) subunit B: MB84_06035; 5-oxoprolinase (ATP-hydrolysing) subunit C: MB84_06030.
* Propanoate <=> Propanoyl-CoA. ATP + Propanoate + CoA <=> AMP + Diphosphate + Propanoyl-CoA (R00925, EC 6.2.1.1, 6.2.1.17). Catalysed by acetyl-CoA synthetase: MB84_09360, MB84_11965, MB84_19035, MB84_19680; propionyl-CoA synthetase: MB84_21405.
* myo-Inositol 4-phosphate <=> myo-Inositol. myo-Inositol 4-phosphate + H2O <=> myo-Inositol + Orthophosphate (R01186, EC 3.1.3.25). Catalysed by myo-inositol-1(or 4)-monophosphatase: MB84_12585, MB84_13895.
* Agmatine <=> N-Carbamoylputrescine. Agmatine + H2O <=> N-Carbamoylputrescine + Ammonia (R01416, EC 3.5.3.12). Catalysed by agmatine deiminase: MB84_05105.
* 4-Aminobutyraldehyde <=> 4-Aminobutanoate. 4-Aminobutyraldehyde + NADP+ + H2O <=> 4-Aminobutanoate + NADPH + H+ (R01986, EC 1.2.1.3). Catalysed by aldehyde dehydrogenase (NAD+): MB84_11100, MB84_15770, MB84_21890.
* 4-Aminobutyraldehyde <=> 4-Aminobutanoate. 4-Aminobutyraldehyde + NAD+ + H2O <=> 4-Aminobutanoate + NADH + H+ (R02549, EC 1.2.1.3). Catalysed by aldehyde dehydrogenase (NAD+): MB84_11100, MB84_15770, MB84_21890.
* 5-Hydroxy-N-formylkynurenine <=> 5-Hydroxykynurenine. 5-Hydroxy-N-formylkynurenine + H2O <=> 5-Hydroxykynurenine + Formate (R04911, EC 3.5.1.9). Catalysed by arylformamidase: MB84_21835; arylformamidase: MB84_22655.
* 3,4-Dihydroxymandelaldehyde <=> 3,4-Dihydroxyphenylethyleneglycol. 3,4-Dihydroxyphenylethyleneglycol + NAD+ <=> 3,4-Dihydroxymandelaldehyde + NADH + H+ (R04880, EC 1.1.1.1). Catalysed by S-(hydroxymethyl)glutathione dehydrogenase / alcohol dehydrogenase: MB84_00480; alcohol dehydrogenase: MB84_02220.
* Creatinine <=> N-Methylhydantoin. Creatinine + H2O <=> N-Methylhydantoin + Ammonia (R02922, EC 3.5.4.21). Catalysed by cytosine/creatinine deaminase: MB84_17560.
* L-Glutamate 5-semialdehyde <=> L-Glutamate. L-Glutamate 5-semialdehyde + NAD+ + H2O <=> L-Glutamate + NADH + H+ (R00245, EC 1.2.1.88). Catalysed by RHH-type transcriptional regulator, proline utilization regulon repressor / proline dehydrogenase / delta 1-pyrroline-5-carboxylate dehydrogenase: putA.
* Parapyruvate <=> Pyruvate. Parapyruvate <=> 2 Pyruvate (R00008, EC 4.1.3.17). Catalysed by 4-hydroxy-4-methyl-2-oxoglutarate aldolase: MB84_05750, MB84_08040, MB84_08045.
* Lactose <=> alpha-D-Glucose + D-Galactose. Lactose + H2O <=> alpha-D-Glucose + D-Galactose (R01678, EC 3.2.1.23). Catalysed by beta-galactosidase: MB84_27025.
* sn-Glycerol 3-phosphate <=> Glycerone phosphate. sn-Glycerol 3-phosphate + NAD+ <=> Glycerone phosphate + NADH + H+ (R00842, EC 1.1.1.94). Catalysed by glycerol-3-phosphate dehydrogenase (NAD(P)+): MB84_07105.
* sn-Glycerol 3-phosphate <=> Glycerone phosphate. sn-Glycerol 3-phosphate + NADP+ <=> Glycerone phosphate + NADPH + H+ (R00844, EC 1.1.1.94). Catalysed by glycerol-3-phosphate dehydrogenase (NAD(P)+): MB84_07105.
* sn-Glycerol 3-phosphate <=> Glycerol. ATP + Glycerol <=> ADP + sn-Glycerol 3-phosphate (R00847, EC 2.7.1.30). Catalysed by glycerol kinase: MB84_20420.
* sn-Glycerol 3-phosphate <=> Glycerone phosphate. sn-Glycerol 3-phosphate + FAD <=> Glycerone phosphate + FADH2 (R00848, EC 1.1.5.3). Catalysed by glycerol-3-phosphate dehydrogenase: MB84_20425.
* sn-Glycerol 3-phosphate <=> 1-Acyl-sn-glycerol 3-phosphate. Acyl phosphate + sn-Glycerol 3-phosphate <=> 1-Acyl-sn-glycerol 3-phosphate + Orthophosphate (R12241, EC 2.3.1.275). Catalysed by acyl phosphate:glycerol-3-phosphate acyltransferase: MB84_24255.
* 1,2-Diacyl-sn-glycerol <=> Phosphatidate. ATP + 1,2-Diacyl-sn-glycerol <=> ADP + Phosphatidate (R02240, EC 2.7.1.107). Catalysed by diacylglycerol kinase (ATP): MB84_19515.
* cis-4-Hydroxy-D-proline <=> 1-Pyrroline-4-hydroxy-2-carboxylate. cis-4-Hydroxy-D-proline + Oxygen <=> 1-Pyrroline-4-hydroxy-2-carboxylate + Hydrogen peroxide (R04221, EC 1.4.3.3). Catalysed by D-amino-acid oxidase: MB84_07175.
* Phytic acid <=> Inositol 1,2,3,5,6-pentakisphosphate. Phytic acid + H2O <=> Inositol 1,2,3,5,6-pentakisphosphate + Orthophosphate (R03372, EC 3.1.3.26). Catalysed by 4-phytase / acid phosphatase: MB84_08330.
* Phosphatidylethanolamine <=> Phosphatidate. Phosphatidylethanolamine + H2O <=> Ethanolamine + Phosphatidate (R02051, EC 3.1.4.4). Catalysed by phospholipase D1/2: MB84_26790.
* Phosphatidylglycerophosphate <=> Phosphatidylglycerol. Phosphatidylglycerophosphate + H2O <=> Phosphatidylglycerol + Orthophosphate (R02029, EC 3.1.3.27). Catalysed by phosphatidylglycerophosphatase A: MB84_01295.
* CDP-diacylglycerol + Phosphatidylglycerol <=> Cardiolipin. Phosphatidylglycerol + CDP-diacylglycerol <=> Cardiolipin + CMP (R02030, EC 2.7.8.41). Catalysed by cardiolipin synthase (CMP-forming): MB84_00040.
* Cardiolipin <=> Phosphatidylglycerol. 2 Phosphatidylglycerol <=> Cardiolipin + Glycerol (R07390, EC 2.7.8.-). Catalysed by cardiolipin synthase A/B: MB84_08830, MB84_15355.
* Cardiolipin <=> Phosphatidylglycerol. Phosphatidylglycerol + Phosphatidylethanolamine <=> Cardiolipin + Ethanolamine (R11062, EC 2.7.8.-). Catalysed by cardiolipin synthase C: MB84_03235.
* D-Glucose 6-phosphate <=> D-Glucose. ATP + D-Glucose <=> ADP + D-Glucose 6-phosphate (R00299, EC 2.7.1.2). Catalysed by glucokinase: MB84_10305.
* D-Glucose 6-phosphate <=> D-Fructose 6-phosphate (R00771, EC 5.3.1.9). Catalysed by glucose-6-phosphate isomerase: MB84_18395.
* D-Ornithine <=> 5-Amino-2-oxopentanoic acid. D-Ornithine + H2O + Oxygen <=> 5-Amino-2-oxopentanoic acid + Ammonia + Hydrogen peroxide (R02457, EC 1.4.3.3). Catalysed by D-amino-acid oxidase: MB84_07175.
* D-Ornithine <=> 5-Amino-2-oxopentanoic acid. D-Ornithine + 2-Oxo acid <=> 5-Amino-2-oxopentanoic acid + D-Amino acid (R02459, EC 2.6.1.21). Catalysed by D-alanine transaminase: MB84_06925.
* Lactosylceramide <=> Glucosylceramide. Lactosylceramide + H2O <=> Glucosylceramide + D-Galactose (R03355, EC 3.2.1.23). Catalysed by beta-galactosidase: MB84_27025.
* Glutathione <=> Cys-Gly. Glutathione + H2O <=> Cys-Gly + L-Glutamate (R00494, EC 3.4.19.13). Catalysed by gamma-glutamyltranspeptidase / glutathione hydrolase: MB84_09670, MB84_09745.
* Cys-Gly <=> Glycine + L-Cysteine. Cys-Gly + H2O <=> L-Cysteine + Glycine (R00899, EC 3.4.11.1, 3.4.11.2). Catalysed by leucyl aminopeptidase: MB84_10655; aminopeptidase N: MB84_21690.
* Glutathione <=> (5-L-Glutamyl)-L-amino acid. Glutathione + L-Amino acid <=> Cys-Gly + (5-L-Glutamyl)-L-amino acid (R01262, EC 2.3.2.2). Catalysed by gamma-glutamyltranspeptidase / glutathione hydrolase: MB84_09670, MB84_09745.
* Glutathione <=> R-S-Glutathione. RX + Glutathione <=> Halide + R-S-Glutathione (R03522, EC 2.5.1.18). Catalysed by glutathione S-transferase: MB84_05030, MB84_06055, MB84_06310, MB84_07810, MB84_08545, MB84_09205, MB84_13645.
* R-S-Glutathione <=> R-S-Cysteinylglycine. R-S-Glutathione + H2O <=> R-S-Cysteinylglycine + L-Glutamate (R03916, EC 2.3.2.2). Catalysed by gamma-glutamyltranspeptidase / glutathione hydrolase: MB84_09670, MB84_09745.
* R-S-Cysteinylglycine <=> S-Substituted L-cysteine. R-S-Cysteinylglycine + H2O <=> S-Substituted L-cysteine + Glycine (R04951, EC 3.4.11.1, 3.4.11.2). Catalysed by leucyl aminopeptidase: MB84_10655; aminopeptidase N: MB84_21690.
* Glutathione disulfide <=> Glutathione. 2 Glutathione + NADP+ <=> Glutathione disulfide + NADPH + H+ (R00115, EC 1.8.1.7). Catalysed by glutathione reductase (NADPH): MB84_15955.
* Glutathione <=> 5-Oxoproline + Cys-Gly. Glutathione <=> Cys-Gly + 5-Oxoproline (R11861, EC 4.3.2.7). Catalysed by glutathione-specific gamma-glutamylcyclotransferase: MB84_01065.
* Glutathione disulfide <=> Glutathione. Hydrogen peroxide + 2 Glutathione <=> Glutathione disulfide + 2 H2O (R00274, EC 1.11.1.9). Catalysed by glutathione peroxidase: MB84_10475, MB84_24545.
* Nitroalkane <=> Nitrite. Ethylnitronate + Oxygen + Reduced FMN <=> Acetaldehyde + Nitrite + FMN + H2O (R00025, EC 1.13.12.16). Catalysed by nitronate monooxygenase: MB84_06510, MB84_11670, MB84_16090, MB84_16095.
* Peptide <=> L-Proline. Peptide + H2O <=> L-Proline + Peptide (R00135, EC 3.4.11.5). Catalysed by proline iminopeptidase: MB84_15275.
* (R)-Malate <=> Pyruvate. (R)-Malate + NAD+ <=> Pyruvate + CO2 + NADH + H+ (R00215, EC 1.1.1.83). Catalysed by tartrate dehydrogenase/decarboxylase / D-malate dehydrogenase: MB84_08370.
* 4-Carboxy-4-hydroxy-2-oxoadipate <=> Oxaloacetate. 4-Carboxy-4-hydroxy-2-oxoadipate <=> Oxaloacetate + Pyruvate (R00350, EC 4.1.3.17). Catalysed by 4-hydroxy-4-methyl-2-oxoglutarate aldolase: MB84_05750, MB84_08040, MB84_08045.
* 4-Hydroxy-2-oxoglutarate <=> Glyoxylate. 4-Hydroxy-2-oxoglutarate <=> Pyruvate + Glyoxylate (R00470, EC 4.1.3.42). Catalysed by 2-dehydro-3-deoxyphosphogluconate aldolase / (4S)-4-hydroxy-2-oxoglutarate aldolase: MB84_09025.
* L-Asparagine <=> L-Aspartate. L-Asparagine + H2O <=> L-Aspartate + Ammonia (R00485, EC 3.5.1.1). Catalysed by L-asparaginase: MB84_15075, ansB (MB84_16945); L-asparaginase / beta-aspartyl-peptidase: MB84_11995.
* Formamide <=> Ammonia. Formamide + H2O <=> Formate + Ammonia (R00524, EC 3.5.1.49). Catalysed by formamidase: MB84_04675, MB84_19830.
